One subsystem of 1031746.3 (emmamglass/PATHGENN), a genome-scale metabolic model of Campylobacter hyointestinalis subsp. hyointestinalis LMG 9260: 11 reactions and 14 genes.
The model file names no subsystems; reactions are grouped by the subsystem or pathway that their identifiers have in BiGG, VMH, KEGG or MetaCyc, so a group may be only a fragment of its pathway.
Identifiers like pth:PTH_0951 are KEGG genes, often of other species, which seem to stand in for this genome's matching genes.

- S-Adenosyl-L-methionine + Cobalt-precorrin 5B <=> S-Adenosyl-homocysteine + Cobalt-precorrin 6 + H+ in the cytosol. S-Adenosyl-L-Methionine:Cobalt-Precorrin-5B (C1)-Methyltransferase (EC 2.1.1.195), encoded by pth:PTH_0951 or fpra:CG447_11805.
- Protoporphyrin + Fe2+ <=> Heme + 2 H+ in the cytosol. FCLT (EC 4.99.1.1), encoded by chyo:CHH_1095.
- L-Glutamate1-semialdehyde <=> 5-Aminolevulinate in the cytosol. (S)-4-Amino-5-oxopentanoate 4,5-aminomutase (EC 5.4.3.8), encoded by tho:SP60_02220 or chyo:CHH_0588.
- 2 5-Aminolevulinate => Porphobilinogen + 2 H2O + H+ in the cytosol. 5-Aminolevulinate hydro-lyase(adding 5-aminolevulinate and (EC 4.2.1.24), encoded by chyo:CHH_1620.
- H2O + 4 Porphobilinogen => 4 NH3 + Hydroxymethylbilane in the cytosol. (4-[2-carboxyethyl]-3-[carboxymethyl]pyrrol-2-yl)methyltransferase (hydrolysing) (EC 2.5.1.61, 4.3.1.8), encoded by chyo:CHH_0866.
- Hydroxymethylbilane <=> UroporphyrinogenIII + H2O in the cytosol. Hydroxymethylbilane hydro-lyase(cyclizing) (EC 4.2.1.75), encoded by chyo:CHH_1271.
- 4 H+ + UroporphyrinogenIII => 4 CO2 + CoproporphyrinogenIII in the cytosol. Uroporphyrinogen Iii Decarboxylase (EC 4.1.1.37), encoded by chyo:CHH_1498.
- CoproporphyrinogenIII + 2 S-Adenosyl-L-methionine <=> 2 L-Methionine + ProtoporphyrinogenIX + 2 5'-Deoxyadenosine + 2 CO2 in the cytosol. Coproporphyrinogen-Iii:S-Adenosyl-L-Methionine Oxidoreductase(Decarboxylating) (EC 1.3.98.3, 1.3.99.22), encoded by ccoh:SAMEA4530647_0698 or chyo:CHH_1617 or chyo:CHH_0642.
- Co2+ + Sirohydrochlorin <=> Cobalt-precorrin 2 + 2 H+ in the cytosol. Anaerobic Cobalt Chelatase (EC 4.99.1.3), encoded by kal:KALB_1452.
- Adenosyl cobyrinate diamide + 4 H2O + 4 ATP + 4 L-Glutamine <=> Adenosylcobyric acid + 4 ADP + 4 Phosphate + 4 L-Glutamate + 4 H+ in the cytosol. adenosylcobyric acid synthase (glutamine-hydrolysing) (EC 6.3.5.10), encoded by dvn:HQ394_03735.
- UroporphyrinogenI + 4 H+ => CoproporphyrinogenI + 4 CO2 in the cytosol. RXN-10642 (EC 4.1.1.37), encoded by chyo:CHH_1498.

Subsystem: Porphyrin and chlorophyll metabolism